Path2Models BMID000000141668: Methane metabolism
Organism: Cellulophaga algicola (strain DSM 14237 / IC166 / ACAM 630)
25 reactions and 61 genes.
The model assigns no subsystems; reactions are grouped by the KEGG pathway of their KEGG reaction, so a group may be only a fragment of its pathway. Arrows are two-way because the pipeline did not curate directions.

reaction | equation | compartment | EC | gene rule | PMID
D-fructose-1,6-bisphosphate D-glyceraldehyde-3-phosphate-lyase (glycerone-phosphate-forming) | D-fructofuranose 1,6-bisphosphate(4-) ⇌ D-glyceraldehyde 3-phosphate + glycerone phosphate | intracellular | 4.1.2.13 | Celal_2244 or Celal_2960 or MetaCyc_GHJ1_2276_MONOMER or MetaCyc_GHJ1_3014_MONOMER | -
ATP:D-fructose-6-phosphate 1-phosphotransferase | H(+) + D-fructofuranose 1,6-bisphosphate(4-) + ADP ⇌ ATP + beta-D-fructofuranose 6-phosphate(2-) | intracellular | 2.7.1.11 | Celal_2961 or Celal_3034 or Celal_3105 or Celal_4209 or Celal_1884 or MetaCyc_GHJ1_3015_MONOMER or MetaCyc_GHJ1_3088_MONOMER or MetaCyc_GHJ1_3160_MONOMER or MetaCyc_GHJ1_4268_MONOMER | -
D-Fructose-1,6-bisphosphate 1-phosphohydrolase | H2O + D-fructofuranose 1,6-bisphosphate(4-) ⇌ beta-D-fructofuranose 6-phosphate(2-) + phosphate | intracellular | 3.1.3.11 | Celal_1884 or Celal_2961 or Celal_3034 or Celal_3105 or Celal_4209 or MetaCyc_GHJ1_1908_MONOMER | -
D-arabino-hex-3-ulose-6-phosphate isomerase | beta-D-fructofuranose 6-phosphate(2-) ⇌ D-arabino-hex-3-ulose 6-phosphate(2-) | intracellular | 5.3.1.27 | Celal_3938 or MetaCyc_GHJ1_3997_MONOMER | -
D-arabino-hex-3-ulose-6-phosphate formaldehyde-lyase (D-ribulose-5-phosphate-forming) | D-ribulose 5-phosphate(2-) + formaldehyde ⇌ D-arabino-hex-3-ulose 6-phosphate(2-) | intracellular | 4.1.2.-, 4.1.2.43 | Celal_3937 or MetaCyc_GHJ1_3996_MONOMER | -
(S)-malate:NAD+ oxidoreductase | H(+) + NADH(2-) + oxaloacetate ⇌ NAD(+) + (S)-malate | intracellular | 1.1.1.299, 1.1.1.37, 1.1.1.38 | Celal_0509 or MetaCyc_GHJ1_517_MONOMER | -
3-Phospho-D-glycerate:NAD+ 2-oxidoreductase | H(+) + NADH(2-) + 3-phospho-hydroxypyruvate ⇌ 3-phospho-D-glycerate + NAD(+) | intracellular | 1.1.1.95 | Celal_0040 or Celal_1890 or Celal_4203 or MetaCyc_GHJ1_1914_MONOMER or MetaCyc_GHJ1_4262_MONOMER | -
2-Phospho-D-glycerate 2,3-phosphomutase | 3-phospho-D-glycerate ⇌ 2-phospho-D-glycerate | intracellular | 5.4.2.1, 5.4.2.4 | Celal_2269 or Celal_2962 or MetaCyc_GHJ1_4303_MONOMER or MetaCyc_GHJ1_2301_MONOMER or MetaCyc_GHJ1_3016_MONOMER | -
2-phospho-D-glycerate hydro-lyase (phosphoenolpyruvate-forming) | H2O + phosphoenolpyruvate ⇌ 2-phospho-D-glycerate | intracellular | 4.2.1.11 | Celal_0597 or Celal_2975 or MetaCyc_GHJ1_605_MONOMER or MetaCyc_GHJ1_3029_MONOMER | -
S-(hydroxymethyl)glutathione dehydrogenase | H(+) + NADH(2-) + S-formylglutathionate(1-) ⇌ S-(hydroxymethyl)glutathione(1-) + NAD(+) | intracellular | 1.-.-.-, 1.1.1.284 | Celal_3017 | -
S-(hydroxymethyl)glutathione synthase | formaldehyde + glutathione ⇌ S-(hydroxymethyl)glutathione(1-) | intracellular | 4.4.1.22 | - | -
methanol:NAD+ oxidoreductase | H(+) + NADH(2-) + formaldehyde ⇌ methanol + NAD(+) | intracellular | 1.1.1.244 | Celal_1173 or Celal_3010 or Celal_3574 | -
Methanol:oxygen oxidereductase | hydrogen peroxide + formaldehyde ⇌ methanol + dioxygen | intracellular | 1.1.3.13 | Celal_1173 or Celal_3010 or Celal_3574 | -
methanol:ferricytochrome-c oxidoreductase | 2 H(+) + 2 ferrocytochrome c + formaldehyde ⇌ methanol + 2 ferricytochrome c | intracellular | 1.1.2.7 | Celal_1173 or Celal_3010 or Celal_3574 | -
3-Phosphoserine:2-oxoglutarate aminotransferase | 2-oxoglutarate + O-phospho-L-serine ⇌ 3-phospho-hydroxypyruvate + L-glutamate | intracellular | 2.6.1.52 | Celal_4202 or MetaCyc_GHJ1_4261_MONOMER | -
acetyl-CoA:phosphate acetyltransferase | CoA + acetyl phosphate(2-) ⇌ acetyl-CoA(4-) + phosphate | intracellular | 2.3.1.8 | Celal_3043 or MetaCyc_GHJ1_3097_MONOMER | -
Acetate:CoA ligase (AMP-forming) | diphosphate(3-) + AMP + acetyl-CoA(4-) ⇌ CoA + acetate + ATP | intracellular | 6.2.1.1 | Celal_2787 or MetaCyc_GHJ1_2837_MONOMER | -
ATP:acetate phosphotransferase | acetyl phosphate(2-) + ADP ⇌ acetate + ATP | intracellular | 2.7.2.1, 2.7.2.15 | Celal_3042 or MetaCyc_GHJ1_3096_MONOMER | -
pyruvate:ferredoxin 2-oxidoreductase (CoA-acetylating) | H(+) + CO(2) + reduced ferredoxin + acetyl-CoA(4-) ⇌ CoA + oxidized ferredoxin + pyruvate | intracellular | 1.2.7.-, 1.2.7.1 | Celal_0747 or Celal_0748 or Celal_2152 or Celal_2871 or Celal_3632 | -
ATP:pyruvate,water phosphotransferase | H2O + pyruvate + ATP ⇌ 2 H(+) + AMP + phosphoenolpyruvate + phosphate | intracellular | 2.7.9.2 | Celal_2964 or Celal_1276 or Celal_2937 or MetaCyc_GHJ1_3018_MONOMER | -
phosphate:oxaloacetate carboxy-lyase (adding phosphate;phosphoenolpyruvate-forming) | H(+) + oxaloacetate + phosphate ⇌ CO(2) + H2O + phosphoenolpyruvate | intracellular | 4.1.1.31 | Celal_2341 or Celal_1029 | -
O-phospho-L-serine phosphohydrolase | H2O + O-phospho-L-serine ⇌ L-serine + phosphate | intracellular | 3.1.3.2, 3.1.3.26, 3.1.3.3, 3.1.3.8 | - | -
5,10-Methylenetetrahydrofolate:glycine hydroxymethyltransferase | (6R)-5,10-methylenetetrahydrofolate + H2O + glycine ⇌ L-serine + (6S)-5,6,7,8-tetrahydrofolate | intracellular | 2.1.2.1 | Celal_3676 or Celal_2914 or MetaCyc_GHJ1_3735_MONOMER or MetaCyc_GHJ1_3734_MONOMER | -
5,10-methylenetetrahydromethanopterin:glycine hydroxymethyltransferase | H2O + glycine + 5,10-methylenetetrahydromethanopterin(3-) ⇌ L-serine + 5,6,7,8-tetrahydromethanopterin(3-) | intracellular | 2.1.2.-, 2.1.2.1 | Celal_3676 | -
L-Serine:glyoxylate aminotransferase | L-serine + glyoxylate ⇌ glycine + 3-hydroxypyruvate | intracellular | 2.6.1.45 | Celal_3676 | -